Path2Models BMID000000142665: Butirosin and neomycin biosynthesis
Organism: Escherichia coli (strain 'clone D i14')
3 reactions and 3 genes.
The model assigns no subsystems; reactions are grouped by the KEGG pathway of their KEGG reaction, so a group may be only a fragment of its pathway. Arrows are two-way because the pipeline did not curate directions.

reaction | equation | compartment | EC | gene rule | PMID
MNXR2720_i: ATP:D-glucose 6-phosphotransferase | H(+) + beta-D-glucose 6-phosphate(2-) + ADP <=> ATP + D-glucopyranose | intracellular | 2.7.1.1, 2.7.1.2 | i14_2724 | -
MNXR55424_i: FMNH2:NADP+ oxidoreductase | 2 H(+) + flavin mononucleotide + NADPH <=> FMNH2 + NADP(+) | intracellular | 1.5.1.-, 1.5.1.29, 1.5.1.38, 1.5.1.39 | i14_0988 or i14_4385 | -
MNXR55427_i: FMNH2:NAD+ oxidoreductase | 2 H(+) + NADH(2-) + flavin mononucleotide <=> FMNH2 + NAD(+) | intracellular | 1.5.1.-, 1.5.1.29, 1.5.1.39, 1.5.1.41, 1.5.1.42 | i14_4385 or i14_0988 | -